ROS detoxification in Enterococcus faecalis B4259
Subsystem of AGORA2 Enterococcus faecalis B4259, a genome-scale metabolic model of Enterococcus faecalis B4259, version 2.01. It holds 3 reactions and 3 genes.

1. Superoxide Dismutase, EC 1.15.1.1
   2 proton + 2 superoxide -> Hydrogen peroxide + O2  (cytosol)
   Genes: SQC_RS20495

2. hydrogen peroxide reductase (thioredoxin), EC 1.11.1.7
   Hydrogen peroxide + Reduced thioredoxin -> 2 Water + Oxidized thioredoxin  (cytosol)
   Genes: SQC_RS10185

3. Hydrogen-Peroxide:Hydrogen-Peroxide Oxidoreductase Ec:1.11.1.6
   2 Hydrogen peroxide -> 2 Water + O2  (cytosol)
   Genes: SQC_RS11100

Genes: SQC_RS20495, SQC_RS10185, SQC_RS11100